One subsystem of Citrobacter_freundii_UCI_32_SEED_model (linsalrob/Genotype-Phenotype-Modeling), a genome-scale metabolic model of Citrobacter freundii UCI 32: 9 reactions and 6 genes.
The model file names no subsystems; reactions are grouped by the subsystem or pathway that their identifiers have in BiGG, VMH, KEGG or MetaCyc, so a group may be only a fragment of its pathway.

reaction | equation | compartment | EC | gene rule | PMID
5-amino-6-(5-phosphoribitylamino)uracil:NADP+ 1'-oxidoreductase | 5-Amino-6--5-phosphoribitylaminouracil + NADP ⇌ H+ + 5-Amino-6--5-phosphoribosylaminouracil + NADPH | cytosol_0 | 1.1.1.193 | kb|g.212103.CDS.462 | -
GTP 7,8-8,9-dihydrolase (pyrophosphate-forming) | 3 H2O + GTP → 2,5-Diamino-6-(5'-phosphoribosylamino)-4-pyrimidineone + H+ + PPi + Formate | cytosol_0 | 3.5.4.25 | kb|g.212103.CDS.2566 | -
2,5-Diamino-6-hydroxy-4-(5-phosphoribosylamino)-pyrimidine | 2,5-Diamino-6-(5'-phosphoribosylamino)-4-pyrimidineone + H+ + H2O → 5-Amino-6--5-phosphoribosylaminouracil + NH3 | cytosol_0 | 3.5.4.26 | kb|g.212103.CDS.462 and kb|g.212103.CDS.462 | -
3,4-Dihydroxy-2-butanone 4-phosphate synthase | D-Ribulose5-phosphate → H+ + 3-4-dihydroxy-2-butanone4-phosphate + Formate | cytosol_0 | 4.1.99.12 | kb|g.212103.CDS.2566 and kb|g.212103.CDS.3129 | -
6,7-Dimethyl-8-(1-D-ribityl)lumazine:6,7-dimethyl-8-(1-D-ribityl) | 4--1-D-Ribitylamino-5-aminouracil + 3-4-dihydroxy-2-butanone4-phosphate ⇌ 6-7-Dimethyl-8--1-D-ribityllumazine + H+ + 2 H2O + Phosphate | cytosol_0 | 2.5.1.9 | kb|g.212103.CDS.643 | -
6,7-Dimethyl-8-(1-D-ribityl)lumazine:6,7-dimethyl-8-(1-D-ribityl) | 2 6-7-Dimethyl-8--1-D-ribityllumazine → 4--1-D-Ribitylamino-5-aminouracil + Riboflavin | cytosol_0 | 2.5.1.9 | kb|g.212103.CDS.1066 | -
ATP:riboflavin 5'-phosphotransferase | ATP + Riboflavin ⇌ FMN + ADP | cytosol_0 | 2.7.1.26 | kb|g.212103.CDS.78 and kb|g.212103.CDS.78 | -
ATP:FMN adenylyltransferase | ATP + FMN → FAD + PPi | cytosol_0 | 2.7.7.2 | kb|g.212103.CDS.78 and kb|g.212103.CDS.78 | -
pyrimidine phosphatase | 5-Amino-6--5-phosphoribitylaminouracil + H2O → H+ + 4--1-D-Ribitylamino-5-aminouracil + Phosphate | cytosol_0 | 3.1.3.- | unknown gene | -

Genes: kb|g.212103.CDS.1066, kb|g.212103.CDS.462, kb|g.212103.CDS.78, kb|g.212103.CDS.2566, kb|g.212103.CDS.643, kb|g.212103.CDS.3129

Subsystem: Riboflavin metabolism